Pentose phosphate pathway in an organism or community that the file does not name
Subsystem of ModelinRefCondition_q8h2 (SystemsBioinformatics/cbmpy), a genome-scale metabolic model of an organism or community that the file does not name. It holds 12 reactions.
The model file names no subsystems; reactions are grouped by the subsystem or pathway that their identifiers have in BiGG, VMH, KEGG or MetaCyc, so a group may be only a fragment of its pathway.

reaction | equation | compartment | EC | gene rule | PMID
G6PBDH: beta-D-Glucose-6-phosphate_NADP+ 1-oxoreductase | D-Glucose 6-phosphate + NADP+ → H+ + NADPH + 6-phospho-D-glucono-1,5-lactone | cytosol | 1.1.1.363, 1.1.1.49 | - | -
PGL: 6-phosphogluconolactonase | H2O + 6-phospho-D-glucono-1,5-lactone → H+ + 6-Phospho-D-gluconate | cytosol | 3.1.1.31 | - | -
GND: phosphogluconate dehydrogenase | NADP+ + 6-Phospho-D-gluconate → CO2 + NADPH + D-Ribulose 5-phosphate | cytosol | 1.1.1.351, 1.1.1.44 | - | -
RPI: ribose-5-phosphate isomerase | alpha-D-Ribose 5-phosphate ⇌ D-Ribulose 5-phosphate | cytosol | 5.3.1.6 | - | -
RPE: ribulose 5-phosphate 3-epimerase | D-Ribulose 5-phosphate ⇌ D-Xylulose 5-phosphate | cytosol | 5.1.3.1 | - | -
TKT1: transketolase | alpha-D-Ribose 5-phosphate + D-Xylulose 5-phosphate ⇌ Glyceraldehyde 3-phosphate + Sedoheptulose 7-phosphate | cytosol | 2.2.1.1 | - | -
TALA: transaldolase | Glyceraldehyde 3-phosphate + Sedoheptulose 7-phosphate ⇌ D-Erythrose 4-phosphate + D-Fructose 6-phosphate | cytosol | 2.2.1.2 | - | -
FBA3: Sedoheptulose 1,7-bisphosphate D-glyceraldehyde-3-phosphate-lyase | Sedoheptulose 1,7-bisphosphate ⇌ D-Erythrose 4-phosphate + Dihydroxyacetone phosphate | cytosol | 4.1.2, 4.1.2.13 | - | -
TKT2: transketolase(2) | D-Erythrose 4-phosphate + D-Xylulose 5-phosphate ⇌ Glyceraldehyde 3-phosphate + D-Fructose 6-phosphate | cytosol | 2.2.1.1 | - | -
PFK_3: phosphofructokinase (s7p) | ATP + Sedoheptulose 7-phosphate → ADP + H+ + Sedoheptulose 1,7-bisphosphate | cytosol | 2.7.1, 2.7.1.11 | - | -
SBP: sedoheptulose-bisphosphatase | H2O + Sedoheptulose 1,7-bisphosphate → Phosphate + Sedoheptulose 7-phosphate | cytosol | 3.1.3.11, 3.1.3.37 | - | -
G6PDH2: glucose 6-phosphate dehydrogenase | D-Glucose 6-phosphate + NADP+ → H+ + NADPH + 6-phospho-D-glucono-1,5-lactone | cytosol | - | - | -